One subsystem of P1_B12 (Mvgnu/glyclact), a genome-scale metabolic model of an organism or community that the file does not name: 10 reactions and 7 genes.
The model file names no subsystems; reactions are grouped by the subsystem or pathway that their identifiers have in BiGG, VMH, KEGG or MetaCyc, so a group may be only a fragment of its pathway.

reaction | equation | compartment | EC | gene rule | PMID
AAAN | Acetaldehyde + Acetyl-CoA + H+ + NADH <-> S-acetoin + CoA + NAD+ | cytosol | - | - | -
ACTD_1 | Diacetyl + NADH + H+ -> R Acetoin + NAD+ | cytosol | - | BKBDPBAP_03726 | -
R R  butanediol dehydrogenase | R R 2 3 Butanediol + NAD+ <-> R Acetoin + H+ + NADH | cytosol | 1.1.1.4 | BKBDPBAP_00189 | -
Alcohol dehydrogenase (butanol) NADP depnedent | Butanol + NADP+ -> Butanal + H+ + NADPH | cytosol | 1.1.1.-, 1.1.1.1, 1.1.1.188, 1.1.1.2, 1.1.1.21 | - | -
Butanol synthase | Butanal + H+ + NADH <-> 1-Butanol + NAD+ | cytosol | 1.1.1.- | BKBDPBAP_02502 or BKBDPBAP_03012 | -
Butanol synthase (NADPH) | Butanal + H+ + NADPH -> 1-Butanol + NADP+ | cytosol | 1.1.1.-, 1.1.1.1, 1.1.1.188, 1.1.1.2, 1.1.1.21 | - | -
3-HYDROXYBUTYRATE-DEHYDROGENASE-RXN | (R)-3-Hydroxybutanoate + NAD+ <-> Acetoacetate + H+ + NADH | cytosol | 1.1.1.30 | BKBDPBAP_02316 | -
HCO3 equilibration reaction | CO2 + H2O <-> H+ + Bicarbonate | cytosol | 4.2.1.1 | BKBDPBAP_03278 or BKBDPBAP_04090 (can also be spontaneous) | -
SAOR | Diacetyl + NADH + H+ -> S-acetoin + NAD+ | cytosol | - | BKBDPBAP_03726 | -
VACOAI_2 | 4 H+ + Vinylacetyl-CoA <-> Crotonyl-CoA | cytosol | - | - | -

Subsystem: Butanoate metabolism